MAG1 (Sahak212/metabolic_models): (R)-cysteate degradation
Organism: an organism or community that the file does not name
7 reactions and 5 genes.

1. L-Aspartate:2-oxoglutarate aminotransferase, EC 2.6.1.1
   2-Oxoglutarate + L-Aspartate ⇌ L-Glutamate + Oxaloacetate  (cytosol)
   Genes: gnl_Prokka_MAG1_2_858536_857388 or gnl_Prokka_MAG1_2_1263379_1262255 or gnl_Prokka_MAG1_2_1451300_1450218 or gnl_Prokka_MAG1_2_898472_899629

2. L-Phenylalanine:2-oxoglutarate aminotransferase, EC 2.6.1.1, 2.6.1.57, 2.6.1.27
   2-Oxoglutarate + L-Phenylalanine ⇌ L-Glutamate + Phenylpyruvate  (cytosol)
   Genes: gnl_Prokka_MAG1_2_858536_857388 or gnl_Prokka_MAG1_2_1263379_1262255 or gnl_Prokka_MAG1_2_579815_578625 or gnl_Prokka_MAG1_2_1451300_1450218 or gnl_Prokka_MAG1_2_898472_899629

3. L-Tyrosine:2-oxoglutarate aminotransferase, EC 2.6.1.1
   2-Oxoglutarate + L-Tyrosine ⇌ L-Glutamate + p-hydroxyphenylpyruvate  (cytosol)
   Genes: gnl_Prokka_MAG1_2_858536_857388 or gnl_Prokka_MAG1_2_1263379_1262255 or gnl_Prokka_MAG1_2_579815_578625 or gnl_Prokka_MAG1_2_1451300_1450218 or gnl_Prokka_MAG1_2_898472_899629

4. L-Cysteine:2-oxoglutarate aminotransferase, EC 2.6.1.1
   2-Oxoglutarate + L-Cysteine ⇌ L-Glutamate + Mercaptopyruvate  (cytosol)
   Genes: gnl_Prokka_MAG1_2_858536_857388 or gnl_Prokka_MAG1_2_1263379_1262255 or gnl_Prokka_MAG1_2_1451300_1450218 or gnl_Prokka_MAG1_2_898472_899629

5. L-Cysteate:2-oxoglutarate aminotransferase, EC 2.6.1.1
   2-Oxoglutarate + L-Cysteate ⇌ L-Glutamate + 3-Sulfopyruvate  (cytosol)
   Genes: gnl_Prokka_MAG1_2_858536_857388 or gnl_Prokka_MAG1_2_1263379_1262255 or gnl_Prokka_MAG1_2_1451300_1450218 or gnl_Prokka_MAG1_2_898472_899629

6. 3-Sulfino-L-alanine:2-oxoglutarate aminotransferase, EC 2.6.1.1
   2-Oxoglutarate + 3-Sulfinoalanine ⇌ L-Glutamate + 3-Sulfinopyruvate  (cytosol)
   Genes: gnl_Prokka_MAG1_2_858536_857388 or gnl_Prokka_MAG1_2_1263379_1262255 or gnl_Prokka_MAG1_2_1451300_1450218 or gnl_Prokka_MAG1_2_898472_899629

7. L-erythro-4-Hydroxyglutamate:2-oxoglutarate aminotransferase, EC 2.6.1.1
   2-Oxoglutarate + (2S,4R)-2-amino-4-hydroxypentanedioate ⇌ L-Glutamate + (2R)-2-hydroxy-4-oxopentanedioate  (cytosol)
   Genes: gnl_Prokka_MAG1_2_858536_857388 or gnl_Prokka_MAG1_2_1263379_1262255 or gnl_Prokka_MAG1_2_1451300_1450218 or gnl_Prokka_MAG1_2_898472_899629